One subsystem of filtered-Reactions.tbl (DriesClose/Validation-PaRMMoSaHN), a genome-scale metabolic model of an organism or community that the file does not name: 7 reactions and 3 genes.

- 2-Oxoglutarate + L-Aspartate <-> L-Glutamate + Oxaloacetate in the cytosol. L-Aspartate:2-oxoglutarate aminotransferase (EC 2.6.1.1), encoded by KDHFCO_00365 or KDHFCO_00920 or KDHFCO_10455.
- 2-Oxoglutarate + L-Phenylalanine <-> L-Glutamate + Phenylpyruvate in the cytosol. L-Phenylalanine:2-oxoglutarate aminotransferase (EC 2.6.1.1, 2.6.1.57, 2.6.1.27), encoded by KDHFCO_00365 or KDHFCO_00920 or KDHFCO_10455.
- 2-Oxoglutarate + L-Tyrosine <-> L-Glutamate + p-hydroxyphenylpyruvate in the cytosol. L-Tyrosine:2-oxoglutarate aminotransferase (EC 2.6.1.1), encoded by KDHFCO_00365 or KDHFCO_00920 or KDHFCO_10455.
- 2-Oxoglutarate + L-Cysteine <-> L-Glutamate + Mercaptopyruvate in the cytosol. L-Cysteine:2-oxoglutarate aminotransferase (EC 2.6.1.1), encoded by KDHFCO_00365 or KDHFCO_00920 or KDHFCO_10455.
- 2-Oxoglutarate + L-Cysteate <-> L-Glutamate + 3-Sulfopyruvate in the cytosol. L-Cysteate:2-oxoglutarate aminotransferase (EC 2.6.1.1), encoded by KDHFCO_00365 or KDHFCO_00920 or KDHFCO_10455.
- 2-Oxoglutarate + 3-Sulfinoalanine <-> L-Glutamate + 3-Sulfinopyruvate in the cytosol. 3-Sulfino-L-alanine:2-oxoglutarate aminotransferase (EC 2.6.1.1), encoded by KDHFCO_00365 or KDHFCO_00920 or KDHFCO_10455.
- 2-Oxoglutarate + (2S,4R)-2-amino-4-hydroxypentanedioate <-> L-Glutamate + (2R)-2-hydroxy-4-oxopentanedioate in the cytosol. L-erythro-4-Hydroxyglutamate:2-oxoglutarate aminotransferase (EC 2.6.1.1), encoded by KDHFCO_00365 or KDHFCO_00920 or KDHFCO_10455.

Subsystem: coenzyme M biosynthesis II